Dioxin degradation in Leptotrichia buccalis (strain ATCC 14201 / DSM 1135 / JCM 12969 / NCTC 10249)
Subsystem of Path2Models BMID000000140955, a genome-scale metabolic model of Leptotrichia buccalis (strain ATCC 14201 / DSM 1135 / JCM 12969 / NCTC 10249). It holds 2 reactions and 3 genes.
The model assigns no subsystems; reactions are grouped by the KEGG pathway of their KEGG reaction, so a group may be only a fragment of its pathway. Arrows are two-way because the pipeline did not curate directions.

- H(+) + NADH(2-) + acetyl-CoA(4-) <-> CoA + acetaldehyde + NAD(+) in the intracellular. acetaldehyde:NAD+ oxidoreductase (CoA-acetylating) (EC 1.2.1.10), encoded by Lebu_2076 or MetaCyc_GHCR_75_MONOMER or MetaCyc_GHCR_2122_MONOMER.
- H(+) + (3E)-2-oxohex-3-enedioate <-> CO(2) + 2-Hydroxy-2,4-pentadienoate in the intracellular. 4-Oxalocrotonate carboxy-lyase (EC 4.1.1.77), no gene assigned.

Genes: Lebu_2076, MetaCyc_GHCR_75_MONOMER, MetaCyc_GHCR_2122_MONOMER